A KEGG organism pathway
Organism: Acinetobacter sp. ASP199 (Prokaryotes > Bacteria > other Gammaproteobacteria > Acinetobacter)
The steps and any description are KEGG's general ones. This genome's genes are matched to them by orthology.
Only part of this genome's gene assignments is listed here.

Reactions:
- L-Glutamate <=> Ammonia + 2-Oxoglutarate. L-Glutamate + NADP+ + H2O <=> 2-Oxoglutarate + Ammonia + NADPH + H+ (R00248, EC 1.4.1.13, 1.4.1.4). Catalysed by glutamate dehydrogenase (NADP+): gdhA (IHE35_04205); glutamate synthase (NADPH) large chain: gltB (IHE35_13170); glutamate synthase (NADPH) small chain: IHE35_13165.
- L-Glutamine + 2-Oxoglutarate => L-Glutamate. 2 L-Glutamate + NADP+ <=> L-Glutamine + 2-Oxoglutarate + NADPH + H+ (R00114, EC 1.4.1.13). Catalysed by glutamate synthase (NADPH) large chain: gltB; glutamate synthase (NADPH) small chain: IHE35_13165.
- L-Glutamine => Ammonia + L-Glutamate. L-Glutamine + H2O <=> L-Glutamate + Ammonia (R00256, EC 6.3.5.5). Catalysed by carbamoyl-phosphate synthase large subunit: carB (IHE35_10410); carbamoyl-phosphate synthase small subunit: carA (IHE35_10405).
- L-Glutamine => Carbamoyl phosphate. 2 ATP + L-Glutamine + HCO3- + H2O <=> 2 ADP + Orthophosphate + L-Glutamate + Carbamoyl phosphate (R00575, EC 6.3.5.5). Catalysed by carbamoyl-phosphate synthase large subunit: carB; carbamoyl-phosphate synthase small subunit: carA.
- L-Glutamine => D-Glucosamine 6-phosphate. L-Glutamine + D-Fructose 6-phosphate <=> L-Glutamate + D-Glucosamine 6-phosphate (R00768, EC 2.6.1.16). Catalysed by glutamine---fructose-6-phosphate transaminase (isomerizing): glmS (IHE35_14130).
- L-Glutamine => 5-Phosphoribosylamine. 5-Phosphoribosylamine + Diphosphate + L-Glutamate <=> L-Glutamine + 5-Phospho-alpha-D-ribose 1-diphosphate + H2O (R01072, EC 2.4.2.14). Catalysed by amidophosphoribosyltransferase: purF (IHE35_05330).
- (S)-1-Pyrroline-5-carboxylate <=> L-Glutamate. (S)-1-Pyrroline-5-carboxylate + NAD+ + 2 H2O <=> L-Glutamate + NADH + H+ (R00707, EC 1.2.1.88). Catalysed by RHH-type transcriptional regulator, proline utilization regulon repressor / proline dehydrogenase / delta 1-pyrroline-5-carboxylate dehydrogenase: putA (IHE35_06110).
- (S)-1-Pyrroline-5-carboxylate <=> L-Glutamate. (S)-1-Pyrroline-5-carboxylate + NADP+ + 2 H2O <=> L-Glutamate + NADPH + H+ (R00708, EC 1.2.1.88). Catalysed by RHH-type transcriptional regulator, proline utilization regulon repressor / proline dehydrogenase / delta 1-pyrroline-5-carboxylate dehydrogenase: putA.
- L-Aspartate <=> Oxaloacetate. L-Aspartate + 2-Oxoglutarate <=> Oxaloacetate + L-Glutamate (R00355, EC 2.6.1.1). Catalysed by aspartate aminotransferase: IHE35_09670.
- N6-(1,2-Dicarboxyethyl)-AMP => Fumarate. N6-(1,2-Dicarboxyethyl)-AMP <=> Fumarate + AMP (R01083, EC 4.3.2.2). Catalysed by adenylosuccinate lyase: purB (IHE35_04960).
- L-Aspartate => N-(L-Arginino)succinate. ATP + L-Citrulline + L-Aspartate <=> AMP + Diphosphate + N-(L-Arginino)succinate (R01954, EC 6.3.4.5). Catalysed by argininosuccinate synthase: argG (IHE35_04530).
- N-(L-Arginino)succinate => Fumarate. N-(L-Arginino)succinate <=> Fumarate + L-Arginine (R01086, EC 4.3.2.1). Catalysed by argininosuccinate lyase: argH (IHE35_01130).

This pathway is Alanine, aspartate and glutamate metabolism - Acinetobacter sp. ASP199.
KEGG pathway acaq00250
Class: Metabolism > Amino acid metabolism
